One subsystem of AGORA2 Staphylococcus capitis VCU116, a genome-scale metabolic model of Staphylococcus capitis VCU116, version 2.01: 8 reactions and 19 genes.

- 4-Aminobutanal + H2O + NAD+ => 4-Aminobutanoate + 2 H+ + NADH in the cytosol. Aminobutyraldehyde Dehydrogenase (EC 1.2.1.-, 1.2.1.19, 1.2.1.3), encoded by (WP_002432850.1 or SEVCU116_RS05020 or WP_002432802.1 or WP_002434431.1 or SEVCU116_RS03595 or SEVCU116_RS05385 or WP_002435896.1 or WP_002435811.1) or (SEVCU116_RS10820 or WP_002433698.1).
- 4-Aminobutanal + H2O + NADP+ <=> 4-Aminobutanoate + 2 H+ + NADPH in the cytosol. 4-Aminobutyraldehyde:nad[c]+ oxidoreductase (EC 1.2.1.3), encoded by WP_002434431.1 or WP_002432802.1 or SEVCU116_RS05020 or WP_002432850.1 or WP_002435896.1 or WP_002435811.1 or SEVCU116_RS05385 or SEVCU116_RS03595.
- L-aspartate + H+ => beta-alanine + CO2 in the cytosol. Aspartate 1-Decarboxylase (EC 4.1.1.11, 4.1.1.15), encoded by 904334.4.1621.peg.
- beta-alanine + Pyruvate <=> L-alanine + 3-oxopropanoate in the cytosol. B-alanine-pyruvate aminotransferase (EC 2.6.1.18), encoded by WP_002434747.1.
- beta-Alanopine + H2O + NAD+ <=> beta-alanine + H+ + NADH + Pyruvate in the cytosol. N-(D-1-carboxyethyl)-beta-alanine:NAD+ oxidoreductase(beta-alanine-forming), encoded by WP_002434909.1 or WP_002433626.1 or SEVCU116_RS11025.
- H2O + N-Acetyl-beta-alanine <=> Acetate + beta-alanine in the cytosol. N-Acetyl-beta-alanine amidohydrolase, encoded by SEVCU116_RS05805 or WP_002433184.1.
- beta-Alanyl-CoA <=> H+ + Ammonium + acryloyl-CoA(4-) in the cytosol. beta-Alanyl-CoA cmmonia-lyase, encoded by WP_002469909.1 or SEVCU116_RS09015.
- beta-Aminopropion aldehyde + H2O + NAD+ => beta-alanine + 2 H+ + NADH in the cytosol. Beta-Aminopropion Aldehyde:NAD+ Oxidoreductase, encoded by SEVCU116_RS03595 or SEVCU116_RS05385 or WP_002435896.1 or WP_002435811.1 or WP_002432850.1 or SEVCU116_RS05020 or WP_002434431.1 or WP_002432802.1.

Genes: WP_002432850.1, SEVCU116_RS05020, WP_002432802.1, WP_002434431.1, SEVCU116_RS03595, SEVCU116_RS05385, WP_002435896.1, WP_002435811.1, SEVCU116_RS10820, WP_002433698.1, WP_002434747.1, 904334.4.1621.peg, WP_002469909.1, SEVCU116_RS09015, WP_002434909.1, WP_002433626.1, SEVCU116_RS11025, SEVCU116_RS05805, WP_002433184.1

Subsystem: Beta-alanine metabolism